One subsystem of MEint11576_SEED_model (celawson87/reverseEcology), a genome-scale metabolic model of an organism or community that the file does not name: 4 reactions and 4 genes.
The model file names no subsystems; reactions are grouped by the subsystem or pathway that their identifiers have in BiGG, VMH, KEGG or MetaCyc, so a group may be only a fragment of its pathway.

1. 5,10-Methylenetetrahydromethanopterin:coenzyme-F420 oxidoreductase, EC 1.5.99.11
   5,10-Methylenetetrahydromethanopterin + Reduced coenzyme F420 <-> 5-Methyl-H4MPT + Coenzyme F420  (cytosol_0)
   Genes: kb|g.261658.CDS.527

2. D-Fructose-1,6-bisphosphate D-glyceraldehyde-3-phosphate-lyase, EC 4.1.2.13
   D-fructose-1,6-bisphosphate <-> Glyceraldehyde3-phosphate + Glycerone-phosphate  (cytosol_0)
   Genes: kb|g.261658.CDS.1217

3. ATP:D-fructose-6-phosphate 1-phosphotransferase, EC 2.7.1.11
   ATP + D-fructose-6-phosphate <-> ADP + D-fructose-1,6-bisphosphate  (cytosol_0)
   Genes: kb|g.261658.CDS.1164

4. D-Fructose-1,6-bisphosphate 1-phosphohydrolase, EC 3.1.3.11
   H2O + D-fructose-1,6-bisphosphate -> H+ + D-fructose-6-phosphate + Phosphate  (cytosol_0)
   Genes: kb|g.261658.CDS.624

Subsystem: Methane metabolism